One subsystem of AGORA 1.03 Lactobacillus acidophilus ATCC 4796, a genome-scale metabolic model of Lactobacillus acidophilus ATCC 4796: 12 reactions and 14 genes.

- L-homoserine + Succinyl-CoA → CoA + O-Succinyl-L-homoserine in the cytosol. homoserine O-succinyltransferase (EC 2.3.1.46), encoded by 525306.3.peg.936.
- Acetyl-CoA + L-serine → O-Acetyl-L-serine + CoA in the cytosol. Serine acetyltransferase (EC 2.3.1.30), encoded by 525306.3.peg.149 or 525306.3.peg.525.
- O-Acetyl-L-serine + Hydrogen sulfide → acetate + L-cysteine + H+ in the cytosol. cysteine synthase (EC 2.5.1.47, 2.5.1.65), encoded by 525306.3.peg.789 or 525306.3.peg.937.
- O-Acetyl-L-serine + Reduced thioredoxin + thiosulfate(2-) ⇌ acetate + L-cysteine + H+ + Sulfite + Oxidized thioredoxin in the cytosol. cysteine synthase (Thiosulfate), encoded by 525306.3.peg.789 or 525306.3.peg.937.
- L-cysteine + H2O → Hydrogen sulfide + Ammonium + pyruvate in the cytosol. Cysteine Desulfhydrase (EC 4.4.1.1, 4.4.1.28, 4.4.1.8), encoded by 525306.3.peg.791 and 525306.3.peg.792.
- L-serine → Ammonium + pyruvate in the cytosol. L-Serine Ammonia-Lyase Ec:4.3.1.17, encoded by 525306.3.peg.1088 and 525306.3.peg.1089.
- S-Adenosyl-L-homocysteine + H2O ⇌ Adenine + S-Ribosyl-L-homocysteine in the cytosol. S-adenosylhomocysteine nucleosidase reversible (EC 3.2.2.9), encoded by 525306.3.peg.494.
- S-Ribosyl-L-homocysteine → 4,5-dihydroxy-2,3-pentanedione + L-homocysteine in the cytosol. S-ribosylhomocysteine cleavage enzyme (EC 4.4.1.21), encoded by 525306.3.peg.784 or 525306.3.peg.793.
- L-homocysteine + L-serine → L-cystathionine + H2O in the cytosol. Cystathionine Beta-Synthase (EC 4.2.1.22), encoded by 525306.3.peg.789.
- L-cystathionine + H2O → 2-Oxobutanoate + L-cysteine + Ammonium in the cytosol. Cystathionine G-Lyase (EC 4.4.1.1), encoded by 525306.3.peg.791 or 525306.3.peg.792.
- S-Adenosyl-L-methionine + L-homocysteine → S-Adenosyl-L-homocysteine + H+ + L-methionine in the cytosol. homocysteine S-methyltransferase (EC 2.1.1, 2.1.1.10), encoded by 525306.3.peg.672.
- ATP + H2O + L-methionine → S-Adenosyl-L-methionine + phosphate + Diphosphate in the cytosol. Methionine Adenosyltransferase (EC 2.5.1.6), encoded by 525306.3.peg.145.

Genes: 525306.3.peg.494, 525306.3.peg.791, 525306.3.peg.792, 525306.3.peg.789, 525306.3.peg.937, 525306.3.peg.672, 525306.3.peg.936, 525306.3.peg.145, 525306.3.peg.784, 525306.3.peg.793, 525306.3.peg.149, 525306.3.peg.525, 525306.3.peg.1088, 525306.3.peg.1089

Subsystem: Methionine and cysteine metabolism